One subsystem of AGORA2 Streptococcus australis ERR2221360, a genome-scale metabolic model of Streptococcus australis ERR2221360, version 2.01: 11 reactions and 8 genes.

reaction | equation | compartment | EC | gene rule | PMID
DCMP Deaminase | dCMP + H2O + H+ <=> dUMP + Ammonium | cytosol | 3.5.4.12 | ERR2221360.contigs.RAST.CDS.1035 | -
5-Nucleotidase (dUMP) | dUMP + H2O => Deoxyuridine + phosphate | cytosol | 3.1.3.5, 3.1.3.89 | ERR2221360.contigs.RAST.CDS.18 | -
DUTP Diphosphatase | dUTP + H2O => dUMP + H+ + Diphosphate | cytosol | 3.6.1.-, 3.6.1.23, 3.6.1.9 | ERR2221360.contigs.RAST.CDS.33 | -
5-Nucleotidase (UMP) | H2O + UMP => phosphate + Uridine | cytosol | 3.1.3.5 | ERR2221360.contigs.RAST.CDS.18 | -
Pyrimidine-Nucleoside Phosphorylase (Uracil) | phosphate + Uridine <=> alpha-D-Ribose 1-phosphate + uracil | cytosol | 2.4.2.2, 2.4.2.3 | ERR2221360.contigs.RAST.CDS.997 or (ERR2221360.contigs.RAST.CDS.1615 or ERR2221360.contigs.RAST.CDS.578 or ERR2221360.contigs.RAST.CDS.83) | -
pyrimidine nucleoside phosphorylase cytosine | cytosine + alpha-D-Ribose 1-phosphate <=> Cytidine + phosphate | cytosol | 2.4.2.2 | ERR2221360.contigs.RAST.CDS.997 | -
Cytidine Deaminase | Cytidine + H2O + H+ => Ammonium + Uridine | cytosol | 3.5.4.5 | ERR2221360.contigs.RAST.CDS.999 | -
5-Nucleotidase (dCMP) | dCMP + H2O => Deoxycytidine + phosphate | cytosol | 3.1.3.5, 3.1.3.89 | ERR2221360.contigs.RAST.CDS.18 | -
Deoxycytidine Deaminase | Deoxycytidine + H2O + H+ => Deoxyuridine + Ammonium | cytosol | 3.5.4.5 | ERR2221360.contigs.RAST.CDS.999 | -
5-Nucleotidase (CMP) | CMP + H2O => Cytidine + phosphate | cytosol | 3.1.3.5, 3.1.3.91 | ERR2221360.contigs.RAST.CDS.18 | -
5-Nucleotidase (dTMP) | dTMP + H2O => phosphate + Thymidine | cytosol | 3.1.3.35, 3.1.3.5, 3.1.3.89 | ERR2221360.contigs.RAST.CDS.18 | -

Genes: ERR2221360.contigs.RAST.CDS.999, ERR2221360.contigs.RAST.CDS.1035, ERR2221360.contigs.RAST.CDS.33, ERR2221360.contigs.RAST.CDS.18, ERR2221360.contigs.RAST.CDS.997, ERR2221360.contigs.RAST.CDS.1615, ERR2221360.contigs.RAST.CDS.578, ERR2221360.contigs.RAST.CDS.83

Subsystem: Pyrimidine catabolism